# Metabolic pathways - Metapseudomonas furukawaii (part 3 of 11)
KEGG pathway pfuw01100
Organism: Metapseudomonas furukawaii (Prokaryotes > Bacteria > other Gammaproteobacteria > Metapseudomonas)
Projected from a reference pathway through KEGG orthologs, so not all of it need apply to this organism.

[Pimeloyl-ACP biosynthesis, BioC-BioH pathway, malonyl-ACP => pimeloyl-ACP (module M00572, complete in this genome)]
Step 6: Glutaryl-[acp] methyl ester <=> 3-Ketopimeloyl-[acp] methyl ester. Glutaryl-[acp] methyl ester + Malonyl-[acyl-carrier protein] <=> 3-Ketopimeloyl-[acp] methyl ester + CO2 + Acyl-carrier protein (R10119, EC 2.3.1.179, 2.3.1.41). Catalysed by 3-oxoacyl-[acyl-carrier-protein] synthase I: KF707C_33760; 3-oxoacyl-[acyl-carrier-protein] synthase II: KF707C_19020, KF707C_24790.
Step 7: 3-Ketopimeloyl-[acp] methyl ester <=> 3-Hydroxypimeloyl-[acp] methyl ester. 3-Ketopimeloyl-[acp] methyl ester + NADPH + H+ <=> 3-Hydroxypimeloyl-[acp] methyl ester + NADP+ (R10120, EC 1.1.1.100). Catalysed by 3-oxoacyl-[acyl-carrier protein] reductase: KF707C_12100, KF707C_19000, KF707C_22410, KF707C_25490, KF707C_28050, KF707C_37430, KF707C_37640, KF707C_37770, KF707C_41550, KF707C_46920, KF707C_50690.
Step 8: 3-Hydroxypimeloyl-[acp] methyl ester <=> Enoylpimeloyl-[acp] methyl ester. 3-Hydroxypimeloyl-[acp] methyl ester <=> Enoylpimeloyl-[acp] methyl ester + H2O (R10121, EC 4.2.1.59). Catalysed by 3-hydroxyacyl-[acyl-carrier-protein] dehydratase: KF707C_45230.
Step 9: Enoylpimeloyl-[acp] methyl ester <=> Pimeloyl-[acyl-carrier protein] methyl ester. Enoylpimeloyl-[acp] methyl ester + NADPH + H+ <=> Pimeloyl-[acyl-carrier protein] methyl ester + NADP+ (R10122, EC 1.3.1.10). Catalysed by enoyl-[acyl-carrier protein] reductase I: KF707C_20140.
Step 10: Pimeloyl-[acyl-carrier protein] methyl ester <=> Pimeloyl-[acyl-carrier protein]. Pimeloyl-[acyl-carrier protein] methyl ester + H2O <=> Pimeloyl-[acyl-carrier protein] + Methanol (R09725, EC 3.1.1.85). Catalysed by pimeloyl-[acyl-carrier protein] methyl ester esterase: KF707C_4340.

[Riboflavin biosynthesis, plants and bacteria, GTP => riboflavin/FMN/FAD (module M00125, complete in this genome)]
Step 1: GTP <=> 2,5-Diamino-6-(5-phospho-D-ribosylamino)pyrimidin-4(3H)-one. GTP + 4 H2O <=> Formate + 2,5-Diamino-6-(5-phospho-D-ribosylamino)pyrimidin-4(3H)-one + 2 Orthophosphate (R00425, EC 3.5.4.25). Catalysed by GTP cyclohydrolase II: KF707C_6490; 3,4-dihydroxy 2-butanone 4-phosphate synthase / GTP cyclohydrolase II: KF707C_11630, KF707C_42370, KF707C_6430.
Step 2: 2,5-Diamino-6-(5-phospho-D-ribosylamino)pyrimidin-4(3H)-one <=> 5-Amino-6-(5'-phosphoribosylamino)uracil. 2,5-Diamino-6-(5-phospho-D-ribosylamino)pyrimidin-4(3H)-one + H2O <=> 5-Amino-6-(5'-phosphoribosylamino)uracil + Ammonia (R03459, EC 3.5.4.26). Catalysed by diaminohydroxyphosphoribosylaminopyrimidine deaminase / 5-amino-6-(5-phosphoribosylamino)uracil reductase: KF707C_6410.
Step 3: 5-Amino-6-(5'-phosphoribosylamino)uracil <=> 5-Amino-6-(5'-phospho-D-ribitylamino)uracil. 5-Amino-6-(5'-phospho-D-ribitylamino)uracil + NADP+ <=> 5-Amino-6-(5'-phosphoribosylamino)uracil + NADPH + H+ (R03458, EC 1.1.1.193). Catalysed by diaminohydroxyphosphoribosylaminopyrimidine deaminase / 5-amino-6-(5-phosphoribosylamino)uracil reductase: KF707C_6410.
Step 4: 5-Amino-6-(5'-phospho-D-ribitylamino)uracil <=> 5-Amino-6-(1-D-ribitylamino)uracil. 5-Amino-6-(5'-phospho-D-ribitylamino)uracil + H2O <=> 5-Amino-6-(1-D-ribitylamino)uracil + Orthophosphate (R07280, EC 3.1.3.104). Catalysed by FMN hydrolase / 5-amino-6-(5-phospho-D-ribitylamino)uracil phosphatase: KF707C_55100.
Step 5: New starting compound: D-Ribulose 5-phosphate <=> L-3,4-Dihydroxybutan-2-one 4-phosphate. D-Ribulose 5-phosphate <=> L-3,4-Dihydroxybutan-2-one 4-phosphate + Formate (R07281, EC 4.1.99.12). Catalysed by 3,4-dihydroxy 2-butanone 4-phosphate synthase / GTP cyclohydrolase II: KF707C_11630, KF707C_42370, KF707C_6430.
Step 6: 5-Amino-6-(1-D-ribitylamino)uracil + L-3,4-Dihydroxybutan-2-one 4-phosphate <=> 6,7-Dimethyl-8-(D-ribityl)lumazine. 5-Amino-6-(1-D-ribitylamino)uracil + L-3,4-Dihydroxybutan-2-one 4-phosphate <=> 6,7-Dimethyl-8-(D-ribityl)lumazine + 2 H2O + Orthophosphate (R04457, EC 2.5.1.78). Catalysed by 6,7-dimethyl-8-ribityllumazine synthase: KF707C_6440.
Step 7: 6,7-Dimethyl-8-(D-ribityl)lumazine <=> Riboflavin. 2 6,7-Dimethyl-8-(D-ribityl)lumazine <=> Riboflavin + 5-Amino-6-(1-D-ribitylamino)uracil (R00066, EC 2.5.1.9). Catalysed by riboflavin synthase: KF707C_6420.
Step 8: Riboflavin <=> FMN. ATP + Riboflavin <=> ADP + FMN (R00549, EC 2.7.1.26). Catalysed by riboflavin kinase / FMN adenylyltransferase: KF707C_8500.
Step 9: FMN <=> FAD. ATP + FMN <=> Diphosphate + FAD (R00161, EC 2.7.7.2). Catalysed by riboflavin kinase / FMN adenylyltransferase: KF707C_8500.

[Methionine salvage pathway (module M00034, complete in this genome)]
Step 1: L-Methionine <=> S-Adenosyl-L-methionine. Orthophosphate + Diphosphate + S-Adenosyl-L-methionine <=> ATP + L-Methionine + H2O (R00177, EC 2.5.1.6). Catalysed by S-adenosylmethionine synthetase: KF707C_3300.
Step 2: S-Adenosyl-L-methionine <=> S-Adenosylmethioninamine. S-Adenosyl-L-methionine + H+ <=> S-Adenosylmethioninamine + CO2 (R00178, EC 4.1.1.50). Catalysed by S-adenosylmethionine decarboxylase: KF707C_5260.
Step 3: S-Adenosylmethioninamine <=> 5'-Methylthioadenosine. S-Adenosylmethioninamine + Putrescine <=> 5'-Methylthioadenosine + Spermidine (R01920, EC 2.5.1.16). Catalysed by spermidine synthase: KF707C_19650.
Step 4: 5'-Methylthioadenosine <=> 5-Methylthio-D-ribose. Reaction R01401. No gene is listed for this step.
Step 5: 5-Methylthio-D-ribose <=> S-Methyl-5-thio-D-ribose 1-phosphate. Reaction R04143. No gene is listed for this step.
Alternative to steps 4-5: 5'-Methylthioadenosine <=> S-Methyl-5-thio-D-ribose 1-phosphate. 5'-Methylthioadenosine + Orthophosphate <=> Adenine + S-Methyl-5-thio-D-ribose 1-phosphate (R01402, EC 2.4.2.28). Catalysed by purine-nucleoside/S-methyl-5'-thioadenosine phosphorylase / adenosine deaminase: KF707C_8710.
Step 6: S-Methyl-5-thio-D-ribose 1-phosphate <=> S-Methyl-5-thio-D-ribulose 1-phosphate (R04420, EC 5.3.1.23). Catalysed by methylthioribose-1-phosphate isomerase: KF707C_39320.
Step 7: S-Methyl-5-thio-D-ribulose 1-phosphate <=> 2,3-Diketo-5-methylthiopentyl-1-phosphate. S-Methyl-5-thio-D-ribulose 1-phosphate <=> 2,3-Diketo-5-methylthiopentyl-1-phosphate + H2O (R07392, EC 4.2.1.109). Catalysed by methylthioribulose-1-phosphate dehydratase: KF707C_19590.
Step 8: 2,3-Diketo-5-methylthiopentyl-1-phosphate <=> 2-Hydroxy-3-keto-5-methylthiopentenyl-1-phosphate. Reaction R07393. No gene is listed for this step.
Step 9: 2-Hydroxy-3-keto-5-methylthiopentenyl-1-phosphate <=> 1,2-Dihydroxy-5-(methylthio)pent-1-en-3-one. Reaction R07394. No gene is listed for this step.
Alternative to steps 8-9: 2,3-Diketo-5-methylthiopentyl-1-phosphate <=> 1,2-Dihydroxy-5-(methylthio)pent-1-en-3-one. 2,3-Diketo-5-methylthiopentyl-1-phosphate + H2O <=> 1,2-Dihydroxy-5-(methylthio)pent-1-en-3-one + Orthophosphate (R07395, EC 3.1.3.77). Catalysed by enolase-phosphatase E1: KF707C_19610.
Step 10: 1,2-Dihydroxy-5-(methylthio)pent-1-en-3-one <=> 4-Methylthio-2-oxobutanoic acid. 1,2-Dihydroxy-5-(methylthio)pent-1-en-3-one + Oxygen <=> 4-Methylthio-2-oxobutanoic acid + Formate (R07364, EC 1.13.11.54). Catalysed by 1,2-dihydroxy-3-keto-5-methylthiopentene dioxygenase: KF707C_19600.
Step 11: 4-Methylthio-2-oxobutanoic acid <=> L-Methionine. 4-Methylthio-2-oxobutanoic acid + L-Glutamate <=> L-Methionine + 2-Oxoglutarate (R07396, EC 2.6.1.57). Catalysed by aromatic-amino-acid transaminase: KF707C_35780.

[Leucine degradation, leucine => acetoacetate + acetyl-CoA (module M00036, complete in this genome)]
Step 1: L-Leucine <=> 4-Methyl-2-oxopentanoate. L-Leucine + 2-Oxoglutarate <=> 4-Methyl-2-oxopentanoate + L-Glutamate (R01090, EC 2.6.1.42). Catalysed by branched-chain amino acid aminotransferase: KF707C_52620.
Step 2: 4-Methyl-2-oxopentanoate + Enzyme N6-(lipoyl)lysine => [Dihydrolipoyllysine-residue (2-methylpropanoyl)transferase] S-(3-methylbutanoyl)dihydrolipoyllysine. 4-Methyl-2-oxopentanoate + Thiamin diphosphate <=> 3-Methyl-1-hydroxybutyl-ThPP + CO2 (R07601, EC 1.2.4.4). Catalysed by 2-oxoisovalerate dehydrogenase E1 component subunit alpha: KF707C_47080; 2-oxoisovalerate dehydrogenase E1 component subunit beta: KF707C_47070. Then: 3-Methyl-1-hydroxybutyl-ThPP + Enzyme N6-(lipoyl)lysine <=> [Dihydrolipoyllysine-residue (2-methylpropanoyl)transferase] S-(3-methylbutanoyl)dihydrolipoyllysine + Thiamin diphosphate (R07602, EC 1.2.4.4). Catalysed by 2-oxoisovalerate dehydrogenase E1 component subunit alpha: KF707C_47080; 2-oxoisovalerate dehydrogenase E1 component subunit beta: KF707C_47070.
Step 3: [Dihydrolipoyllysine-residue (2-methylpropanoyl)transferase] S-(3-methylbutanoyl)dihydrolipoyllysine <=> 3-Methylbutanoyl-CoA + Enzyme N6-(dihydrolipoyl)lysine. 3-Methylbutanoyl-CoA + Enzyme N6-(dihydrolipoyl)lysine <=> CoA + [Dihydrolipoyllysine-residue (2-methylpropanoyl)transferase] S-(3-methylbutanoyl)dihydrolipoyllysine (R04097, EC 2.3.1.168). Catalysed by 2-oxoisovalerate dehydrogenase E2 component (dihydrolipoyl transacylase): KF707C_47060.
Step 4: Enzyme N6-(dihydrolipoyl)lysine <=> Enzyme N6-(lipoyl)lysine. Reaction R07618 (KF707C_33960), as in step 6 of module M00009.
Step 5: From the product of step 3: 3-Methylbutanoyl-CoA <=> 3-Methylcrotonyl-CoA. 3-Methylbutanoyl-CoA + FAD <=> 3-Methylcrotonyl-CoA + FADH2 (R04095, EC 1.3.8.4, 1.3.8.7). Catalysed by acyl-CoA dehydrogenase: KF707C_17600, KF707C_25250, KF707C_29670, KF707C_36050, KF707C_37320; isovaleryl-CoA dehydrogenase: KF707C_23090.
Step 6: 3-Methylcrotonyl-CoA <=> 3-Methylglutaconyl-CoA. ATP + 3-Methylcrotonyl-CoA + HCO3- <=> ADP + Orthophosphate + 3-Methylglutaconyl-CoA (R04138, EC 6.4.1.4). Catalysed by 3-methylcrotonyl-CoA carboxylase alpha subunit: KF707C_23060; 3-methylcrotonyl-CoA carboxylase beta subunit: KF707C_23080.
Step 7: 3-Methylglutaconyl-CoA <=> (S)-3-Hydroxy-3-methylglutaryl-CoA. (S)-3-Hydroxy-3-methylglutaryl-CoA <=> 3-Methylglutaconyl-CoA + H2O (R02085, EC 4.2.1.18). Catalysed by methylglutaconyl-CoA hydratase: KF707C_23070.
Step 8: (S)-3-Hydroxy-3-methylglutaryl-CoA <=> Acetoacetate. (S)-3-Hydroxy-3-methylglutaryl-CoA <=> Acetyl-CoA + Acetoacetate (R01360, EC 4.1.3.4). Catalysed by hydroxymethylglutaryl-CoA lyase: KF707C_23050.

[Ubiquinone biosynthesis, prokaryotes, chorismate (+ polyprenyl-PP) => ubiquinol (module M00117, complete in this genome)]
Step 1: Chorismate <=> 4-Hydroxybenzoate. 4-Hydroxybenzoate + Pyruvate <=> Chorismate (R01302, EC 4.1.3.40). Catalysed by chorismate lyase: KF707C_55970.
Step 2: 4-Hydroxybenzoate + all-trans-Polyprenyl diphosphate <=> 4-Hydroxy-3-polyprenylbenzoate. all-trans-Polyprenyl diphosphate + 4-Hydroxybenzoate <=> 4-Hydroxy-3-polyprenylbenzoate + Diphosphate (R05000, EC 2.5.1.39). Catalysed by 4-hydroxybenzoate polyprenyltransferase: KF707C_55980.
Step 3: 4-Hydroxy-3-polyprenylbenzoate <=> 2-Polyprenylphenol. 2-Polyprenylphenol + CO2 <=> 4-Hydroxy-3-polyprenylbenzoate (R04985, EC 4.1.1.98). Catalysed by 4-hydroxy-3-polyprenylbenzoate decarboxylase: KF707C_54710; flavin prenyltransferase: KF707C_7180.
Step 4: 2-Polyprenylphenol <=> 2-Polyprenyl-6-hydroxyphenol. 2-Polyprenylphenol + NADPH + H+ + Oxygen <=> 2-Polyprenyl-6-hydroxyphenol + NADP+ + H2O (R08768, EC 1.14.13.240). Catalysed by 2-polyprenylphenol 6-hydroxylase: KF707C_54580.
Step 5: 2-Polyprenyl-6-hydroxyphenol <=> 2-Polyprenyl-6-methoxyphenol. 2-Polyprenyl-6-hydroxyphenol + S-Adenosyl-L-methionine <=> 2-Polyprenyl-6-methoxyphenol + S-Adenosyl-L-homocysteine (R08769, EC 2.1.1.222). Catalysed by 2-polyprenyl-6-hydroxyphenyl methylase / 3-demethylubiquinone-9 3-methyltransferase: KF707C_39340.
Step 6: 2-Polyprenyl-6-methoxyphenol <=> 2-Methoxy-6-all-trans-polyprenyl-1,4-benzoquinol. 2-Polyprenyl-6-methoxyphenol + Oxygen <=> 2-Methoxy-6-all-trans-polyprenyl-1,4-benzoquinol + H2O (R12658, EC 1.14.13.-). Catalysed by 2-octaprenyl-6-methoxyphenol hydroxylase: KF707C_54590.
Step 7: 2-Methoxy-6-all-trans-polyprenyl-1,4-benzoquinol <=> 5-Methoxy-2-methyl-3-(all-trans-polyprenyl)benzene-1,4-diol. S-Adenosyl-L-methionine + 2-Methoxy-6-all-trans-polyprenyl-1,4-benzoquinol <=> S-Adenosyl-L-homocysteine + 5-Methoxy-2-methyl-3-(all-trans-polyprenyl)benzene-1,4-diol (R09737, EC 2.1.1.201). Catalysed by demethylmenaquinone methyltransferase / 2-methoxy-6-polyprenyl-1,4-benzoquinol methylase: KF707C_53130.
Step 8: 5-Methoxy-2-methyl-3-(all-trans-polyprenyl)benzene-1,4-diol <=> 3-Demethylubiquinol. 5-Methoxy-2-methyl-3-(all-trans-polyprenyl)benzene-1,4-diol + Reduced acceptor + Oxygen <=> 3-Demethylubiquinol + Acceptor + H2O (R12067, EC 1.14.99.60). Catalysed by 3-demethoxyubiquinol 3-hydroxylase: KF707C_5270.
Step 9: 3-Demethylubiquinol <=> Ubiquinol. S-Adenosyl-L-methionine + 3-Demethylubiquinol <=> S-Adenosyl-L-homocysteine + Ubiquinol (R12657, EC 2.1.1.64). Catalysed by 2-polyprenyl-6-hydroxyphenyl methylase / 3-demethylubiquinone-9 3-methyltransferase: KF707C_39340.

[Lysine degradation, bacteria, L-lysine => D-lysine => succinate (module M00960, complete in this genome)]
Step 1: L-Lysine <=> D-Lysine (R00460, EC 5.1.1.10). Catalysed by amino-acid racemase: KF707C_52750.
Step 2: D-Lysine <=> 6-Amino-2-oxohexanoate (R13034). Catalysed by D-lysine oxidase: KF707C_2200.
Step 3: 6-Amino-2-oxohexanoate <=> Delta1-Piperideine-2-carboxylate. 6-Amino-2-oxohexanoate <=> Delta1-Piperideine-2-carboxylate + H2O (R04175). Non-enzymatic.
Step 4: Delta1-Piperideine-2-carboxylate <=> L-Pipecolate. L-Pipecolate + NADP+ <=> Delta1-Piperideine-2-carboxylate + NADPH + H+ (R02203, EC 1.5.1.21). Catalysed by delta1-piperideine-2-carboxylate reductase: KF707C_2150, KF707C_24890.
Step 5: L-Pipecolate <=> (S)-2,3,4,5-Tetrahydropyridine-2-carboxylate. (S)-2,3,4,5-Tetrahydropyridine-2-carboxylate <=> L-Pipecolate (R08414). Catalysed by L-pipecolate oxidase: KF707C_29420, KF707C_51670.
Step 6: (S)-2,3,4,5-Tetrahydropyridine-2-carboxylate <=> L-2-Aminoadipate 6-semialdehyde. Reaction R02317. No gene is listed for this step.
Step 7: L-2-Aminoadipate 6-semialdehyde <=> L-2-Aminoadipate (R13037). Catalysed by L-aminoadipate-semialdehyde dehydrogenase: KF707C_29440, KF707C_51680.
Step 8: L-2-Aminoadipate <=> 2-Oxoadipate. L-2-Aminoadipate + 2-Oxoglutarate <=> 2-Oxoadipate + L-Glutamate (R01939, EC 2.6.1.39). Catalysed by 2-aminoadipate transaminase: KF707C_29460.
Step 9: 2-Oxoadipate <=> (R)-2-Hydroxyglutarate. 2-Oxoadipate + Oxygen <=> (R)-2-Hydroxyglutarate + CO2 (R13011, EC 1.13.11.93). Catalysed by 2-oxoadipate dioxygenase/decarboxylase: KF707C_29480.
Step 10: (R)-2-Hydroxyglutarate <=> 2-Oxoglutarate (R13036, EC 1.1.-.-). Catalysed by (R)-2-hydroxyglutarate dehydrogenase: KF707C_29470.
Step 11: 2-Oxoglutarate <=> Succinate. Reaction R12216 (KF707C_14030, KF707C_41190), as in step 5 of module M00957.

[Methylcitrate cycle (module M00982, complete in this genome)]
Step 1: Oxaloacetate + Propanoyl-CoA <=> 2-Methylcitrate. 2-Methylcitrate + CoA <=> Propanoyl-CoA + Oxaloacetate + H2O (R00931, EC 2.3.3.5). Catalysed by 2-methylcitrate synthase: KF707C_19710.
Step 2: 2-Methylcitrate <=> 2-Methyl-trans-aconitate. 2-Methylcitrate <=> 2-Methyl-trans-aconitate + H2O (R11263, EC 4.2.1.117). Catalysed by 2-methylcitrate dehydratase (2-methyl-trans-aconitate forming): KF707C_19720.
Step 3: 2-Methyl-trans-aconitate <=> (Z)-But-2-ene-1,2,3-tricarboxylate. Reaction R11264. No gene is listed for this step.
Alternative to steps 2-3: 2-Methylcitrate <=> (Z)-But-2-ene-1,2,3-tricarboxylate. 2-Methylcitrate <=> (Z)-But-2-ene-1,2,3-tricarboxylate + H2O (R04424, EC 4.2.1.79). Catalysed by 2-methylcitrate dehydratase: KF707C_24140.
Step 4: (Z)-But-2-ene-1,2,3-tricarboxylate <=> (2S,3R)-3-Hydroxybutane-1,2,3-tricarboxylate. (2S,3R)-3-Hydroxybutane-1,2,3-tricarboxylate <=> (Z)-But-2-ene-1,2,3-tricarboxylate + H2O (R04425, EC 4.2.1.99). Catalysed by aconitate hydratase 2 / 2-methylisocitrate dehydratase: KF707C_19970; aconitate hydratase A / 2-methylisocitrate dehydratase: KF707C_18800.
Step 5: (2S,3R)-3-Hydroxybutane-1,2,3-tricarboxylate <=> Succinate. (2S,3R)-3-Hydroxybutane-1,2,3-tricarboxylate <=> Pyruvate + Succinate (R00409, EC 4.1.3.30). Catalysed by isocitrate/methylisocitrate lyase: KF707C_26410; methylisocitrate lyase: KF707C_19700.
Step 6: Succinate <=> Fumarate. Reaction R02164 (KF707C_34000, KF707C_33990, KF707C_34020, KF707C_34010), as in step 8 of module M00009.
Step 7: Fumarate <=> (S)-Malate. Reaction R01082 (KF707C_46450, KF707C_42970), as in step 9 of module M00009.
Step 8: (S)-Malate <=> Oxaloacetate. Reaction R00342 (KF707C_33500), as in step 10 of module M00009. Alternatively: Reaction R00361 (KF707C_25720, KF707C_47730), as in step 10 of module M00009.

[Deoxyribonucleotide biosynthesis, ADP/GDP/CDP/UDP => dATP/dGTP/dCTP/dUTP (module M00053, complete in this genome)]
Step 1: ADP <=> dADP. dADP + Thioredoxin disulfide + H2O <=> Thioredoxin + ADP (R02017, EC 1.17.4.1). Catalysed by ribonucleoside-diphosphate reductase alpha chain: KF707C_37240, KF707C_700; ribonucleoside-diphosphate reductase beta chain: KF707C_37250.
Step 2: dADP <=> dATP. ATP + dADP <=> ADP + dATP (R01137, EC 2.7.4.6). Catalysed by nucleoside-diphosphate kinase: KF707C_10660.
Step 3: New starting compound: GDP <=> dGDP. dGDP + Thioredoxin disulfide + H2O <=> GDP + Thioredoxin (R02019, EC 1.17.4.1). Catalysed by ribonucleoside-diphosphate reductase alpha chain: KF707C_37240, KF707C_700; ribonucleoside-diphosphate reductase beta chain: KF707C_37250.
Step 4: dGDP <=> dGTP. ATP + dGDP <=> ADP + dGTP (R01857, EC 2.7.4.6). Catalysed by nucleoside-diphosphate kinase: KF707C_10660.
Step 5: New starting compound: CDP <=> dCDP. dCDP + Thioredoxin disulfide + H2O <=> Thioredoxin + CDP (R02024, EC 1.17.4.1). Catalysed by ribonucleoside-diphosphate reductase alpha chain: KF707C_37240, KF707C_700; ribonucleoside-diphosphate reductase beta chain: KF707C_37250.
Step 6: dCDP <=> dCTP. ATP + dCDP <=> ADP + dCTP (R02326, EC 2.7.4.6). Catalysed by nucleoside-diphosphate kinase: KF707C_10660.
Step 7: New starting compound: UDP <=> dUDP. dUDP + Thioredoxin disulfide + H2O <=> Thioredoxin + UDP (R02018, EC 1.17.4.1). Catalysed by ribonucleoside-diphosphate reductase alpha chain: KF707C_37240, KF707C_700; ribonucleoside-diphosphate reductase beta chain: KF707C_37250.
Step 8: dUDP <=> dUTP. ATP + dUDP <=> ADP + dUTP (R02331, EC 2.7.4.6). Catalysed by nucleoside-diphosphate kinase: KF707C_10660.

[Gluconeogenesis, oxaloacetate => fructose-6P (module M00003, complete in this genome)]
Step 1: Oxaloacetate <=> Phosphoenolpyruvate. ATP + Oxaloacetate <=> ADP + Phosphoenolpyruvate + CO2 (R00341, EC 4.1.1.49). Catalysed by phosphoenolpyruvate carboxykinase (ATP): KF707C_54270.
Step 2: Phosphoenolpyruvate <=> 2-Phospho-D-glycerate. Reaction R00658 (KF707C_45130), as in step 9 of module M00001.
Step 3: 2-Phospho-D-glycerate <=> 3-Phospho-D-glycerate. Reaction R01518 (KF707C_53750), as in step 8 of module M00001.
Step 4: 3-Phospho-D-glycerate <=> 3-Phospho-D-glyceroyl phosphate. Reaction R01512 (KF707C_3360), as in step 7 of module M00001.
Step 5: 3-Phospho-D-glyceroyl phosphate <=> D-Glyceraldehyde 3-phosphate. Reaction R01061 (KF707C_17120, KF707C_34370), as in step 6 of module M00001.
Step 6: D-Glyceraldehyde 3-phosphate <=> Glycerone phosphate. Reaction R01015 (KF707C_49140), as in step 5 of module M00001.
Step 7: Glycerone phosphate + D-Glyceraldehyde 3-phosphate <=> D-Fructose 1,6-bisphosphate. Reaction R01068 (KF707C_3380), as in step 4 of module M00001.
Step 8: D-Fructose 1,6-bisphosphate <=> D-Fructose 6-phosphate. D-Fructose 1,6-bisphosphate + H2O <=> D-Fructose 6-phosphate + Orthophosphate (R00762, EC 3.1.3.11). Catalysed by fructose-1,6-bisphosphatase I: KF707C_53480.

[NAD biosynthesis, aspartate => quinolinate => NAD (module M00115, complete in this genome)]
Step 1: L-Aspartate <=> Iminoaspartate. L-Aspartate + Oxygen <=> Iminoaspartate + Hydrogen peroxide (R00481, EC 1.4.3.16). Catalysed by L-aspartate oxidase: KF707C_13440. Alternatively: L-Aspartate + NAD+ <=> Iminoaspartate + NADH + H+ (R07410, EC 1.4.1.21). Catalysed by aspartate dehydrogenase: KF707C_16600. Alternatively: L-Aspartate + NADP+ <=> Iminoaspartate + NADPH + H+ (R07407, EC 1.4.1.21). Catalysed by aspartate dehydrogenase: KF707C_16600.
Step 2: Iminoaspartate <=> Quinolinate. Quinolinate + 2 H2O + Orthophosphate <=> Iminoaspartate + Glycerone phosphate (R04292, EC 2.5.1.72). Catalysed by quinolinate synthase: KF707C_43710.
Step 3: Quinolinate <=> Nicotinate D-ribonucleotide. Nicotinate D-ribonucleotide + Diphosphate + CO2 <=> Quinolinate + 5-Phospho-alpha-D-ribose 1-diphosphate (R03348, EC 2.4.2.19). Catalysed by nicotinate-nucleotide pyrophosphorylase (carboxylating): KF707C_8930.
Step 4: Nicotinate D-ribonucleotide <=> Deamino-NAD+. ATP + Nicotinate D-ribonucleotide <=> Diphosphate + Deamino-NAD+ (R03005, EC 2.7.7.18). Catalysed by nicotinate-nucleotide adenylyltransferase: KF707C_7310.
Step 5: Deamino-NAD+ <=> NAD+. ATP + Deamino-NAD+ + Ammonia <=> AMP + Diphosphate + NAD+ (R00189, EC 6.3.1.5). Catalysed by NAD+ synthase: KF707C_16820. Alternatively: ATP + Deamino-NAD+ + L-Glutamine + H2O <=> AMP + Diphosphate + NAD+ + L-Glutamate (R00257, EC 6.3.5.1). Catalysed by NAD+ synthase (glutamine-hydrolysing): KF707C_8680.

[Benzoate degradation, benzoate => catechol / methylbenzoate => methylcatechol (module M00551, complete in this genome)]
Step 1: Benzoate <=> (1R,6S)-1,6-Dihydroxycyclohexa-2,4-diene-1-carboxylate. Benzoate + NADH + H+ + Oxygen <=> (1R,6S)-1,6-Dihydroxycyclohexa-2,4-diene-1-carboxylate + NAD+ (R05621, EC 1.14.12.10). Catalysed by benzoate/toluate 1,2-dioxygenase subunit alpha: bzaA1 (KF707C_15490), KF707C_28470; benzoate/toluate 1,2-dioxygenase subunit beta: bzaA2 (KF707C_15500), KF707C_28460; benzoate/toluate 1,2-dioxygenase reductase component: bzaA3 (KF707C_15510), KF707C_28450.
Step 2: (1R,6S)-1,6-Dihydroxycyclohexa-2,4-diene-1-carboxylate <=> Catechol. (1R,6S)-1,6-Dihydroxycyclohexa-2,4-diene-1-carboxylate + NAD+ <=> Catechol + NADH + CO2 + H+ (R00813, EC 1.3.1.25). Catalysed by dihydroxycyclohexadiene carboxylate dehydrogenase: bzaB (KF707C_15520), KF707C_28440.
Step 3: New starting compound: Toluate <=> cis-1,2-Dihydroxy-4-methylcyclohexa-3,5-diene-1-carboxylate. Toluate + Oxygen + NADH + H+ <=> cis-1,2-Dihydroxy-4-methylcyclohexa-3,5-diene-1-carboxylate + NAD+ (R05290, EC 1.14.12.-). Catalysed by benzoate/toluate 1,2-dioxygenase subunit alpha: bzaA1, KF707C_28470; benzoate/toluate 1,2-dioxygenase subunit beta: bzaA2, KF707C_28460; benzoate/toluate 1,2-dioxygenase reductase component: bzaA3, KF707C_28450.
Step 4: cis-1,2-Dihydroxy-4-methylcyclohexa-3,5-diene-1-carboxylate <=> 4-Methylcatechol. cis-1,2-Dihydroxy-4-methylcyclohexa-3,5-diene-1-carboxylate + NAD+ <=> 4-Methylcatechol + CO2 + NADH + H+ (R05292, EC 1.3.1.67). Catalysed by dihydroxycyclohexadiene carboxylate dehydrogenase: bzaB, KF707C_28440.
Step 5: New starting compound: o-Toluate <=> 1,2-Dihydroxy-6-methylcyclohexa-3,5-dienecarboxylate. o-Toluate + Oxygen + NADH + H+ <=> 1,2-Dihydroxy-6-methylcyclohexa-3,5-dienecarboxylate + NAD+ (R05428, EC 1.14.12.-). Catalysed by benzoate/toluate 1,2-dioxygenase subunit alpha: bzaA1, KF707C_28470; benzoate/toluate 1,2-dioxygenase subunit beta: bzaA2, KF707C_28460; benzoate/toluate 1,2-dioxygenase reductase component: bzaA3, KF707C_28450.
Step 6: 1,2-Dihydroxy-6-methylcyclohexa-3,5-dienecarboxylate <=> 2,3-Dihydroxytoluene. 1,2-Dihydroxy-6-methylcyclohexa-3,5-dienecarboxylate + NAD+ <=> 2,3-Dihydroxytoluene + NADH + CO2 + H+ (R05314, EC 1.3.1.68). Catalysed by dihydroxycyclohexadiene carboxylate dehydrogenase: bzaB, KF707C_28440.
Step 7: New starting compound: m-Methylbenzoate <=> 1,6-Dihydroxy-5-methylcyclohexa-2,4-dienecarboxylate. m-Methylbenzoate + NADH + Oxygen + H+ <=> 1,6-Dihydroxy-5-methylcyclohexa-2,4-dienecarboxylate + NAD+ (R05665, EC 1.14.12.-). Catalysed by benzoate/toluate 1,2-dioxygenase subunit alpha: bzaA1, KF707C_28470; benzoate/toluate 1,2-dioxygenase subunit beta: bzaA2, KF707C_28460; benzoate/toluate 1,2-dioxygenase reductase component: bzaA3, KF707C_28450.
Step 8: 1,6-Dihydroxy-5-methylcyclohexa-2,4-dienecarboxylate <=> 2,3-Dihydroxytoluene. 1,6-Dihydroxy-5-methylcyclohexa-2,4-dienecarboxylate + NAD+ <=> 2,3-Dihydroxytoluene + CO2 + NADH + H+ (R05309, EC 1.3.1.-). Catalysed by dihydroxycyclohexadiene carboxylate dehydrogenase: bzaB, KF707C_28440.

[Siroheme biosynthesis, glutamyl-tRNA => siroheme (module M00846, complete in this genome)]
Step 1: L-Glutamyl-tRNA(Glu) <=> (S)-4-Amino-5-oxopentanoate. Reaction R04109 (KF707C_48110), as in step 2 of module M00121.
Step 2: (S)-4-Amino-5-oxopentanoate <=> 5-Aminolevulinate. Reaction R02272 (KF707C_56610, KF707C_7560), as in step 3 of module M00121.
Step 3: 5-Aminolevulinate <=> Porphobilinogen. Reaction R00036 (KF707C_54760), as in step 4 of module M00121.
Step 4: Porphobilinogen <=> Hydroxymethylbilane. Reaction R00084 (KF707C_54940), as in step 5 of module M00121.
Step 5: Hydroxymethylbilane <=> Uroporphyrinogen III. Reaction R03165 (KF707C_54930), as in step 6 of module M00121.
Step 6: Uroporphyrinogen III <=> Precorrin 2. 2 S-Adenosyl-L-methionine + Uroporphyrinogen III <=> 2 S-Adenosyl-L-homocysteine + Precorrin 2 (R03194, EC 2.1.1.107). Catalysed by uroporphyrin-III C-methyltransferase / precorrin-2 dehydrogenase / sirohydrochlorin ferrochelatase: KF707C_26660; uroporphyrin-III C-methyltransferase: KF707C_19850; uroporphyrin-III C-methyltransferase: KF707C_54920.
Step 7: Precorrin 2 <=> Sirohydrochlorin. Precorrin 2 + NAD+ <=> Sirohydrochlorin + NADH + H+ (R03947, EC 1.3.1.76). Catalysed by uroporphyrin-III C-methyltransferase / precorrin-2 dehydrogenase / sirohydrochlorin ferrochelatase: KF707C_26660.
Step 8: Sirohydrochlorin <=> Siroheme. Siroheme + 2 H+ <=> Fe2+ + Sirohydrochlorin (R02864, EC 4.99.1.4). Catalysed by uroporphyrin-III C-methyltransferase / precorrin-2 dehydrogenase / sirohydrochlorin ferrochelatase: KF707C_26660.

[PreQ1 biosynthesis, GTP => 7-Aminomethyl-7-deazaguanine (module M00988, complete in this genome)]
Step 1: GTP <=> Formamidopyrimidine nucleoside triphosphate. GTP + H2O <=> Formamidopyrimidine nucleoside triphosphate (R00428, EC 3.5.4.16). Catalysed by GTP cyclohydrolase IA: KF707C_19500, KF707C_37920, KF707C_47300; GTP cyclohydrolase IB: KF707C_56790.
Step 2: Formamidopyrimidine nucleoside triphosphate <=> 2,5-Diaminopyrimidine nucleoside triphosphate. Formamidopyrimidine nucleoside triphosphate + H2O <=> 2,5-Diaminopyrimidine nucleoside triphosphate + Formate (R05046, EC 3.5.4.16). Catalysed by GTP cyclohydrolase IA: KF707C_19500, KF707C_37920, KF707C_47300; GTP cyclohydrolase IB: KF707C_56790.
Step 3: 2,5-Diaminopyrimidine nucleoside triphosphate <=> 2,5-Diamino-6-(5'-triphosphoryl-3',4'-trihydroxy-2'-oxopentyl)-amino-4-oxopyrimidine (R05048, EC 3.5.4.16). Catalysed by GTP cyclohydrolase IA: KF707C_19500, KF707C_37920, KF707C_47300; GTP cyclohydrolase IB: KF707C_56790.
Step 4: 2,5-Diamino-6-(5'-triphosphoryl-3',4'-trihydroxy-2'-oxopentyl)-amino-4-oxopyrimidine <=> 7,8-Dihydroneopterin 3'-triphosphate. 7,8-Dihydroneopterin 3'-triphosphate + H2O <=> 2,5-Diamino-6-(5'-triphosphoryl-3',4'-trihydroxy-2'-oxopentyl)-amino-4-oxopyrimidine (R04639, EC 3.5.4.16). Catalysed by GTP cyclohydrolase IA: KF707C_19500, KF707C_37920, KF707C_47300; GTP cyclohydrolase IB: KF707C_56790.
Step 5: 7,8-Dihydroneopterin 3'-triphosphate <=> 6-Carboxy-5,6,7,8-tetrahydropterin. 7,8-Dihydroneopterin 3'-triphosphate + H2O <=> 6-Carboxy-5,6,7,8-tetrahydropterin + Acetaldehyde + Triphosphate (R09959, EC 4.1.2.50). Catalysed by 6-pyruvoyltetrahydropterin/6-carboxytetrahydropterin synthase: KF707C_21170.
Step 6: 6-Carboxy-5,6,7,8-tetrahydropterin <=> 7-Carboxy-7-carbaguanine. 6-Carboxy-5,6,7,8-tetrahydropterin <=> 7-Carboxy-7-carbaguanine + Ammonia (R10002, EC 4.3.99.3). Catalysed by 7-carboxy-7-deazaguanine synthase: KF707C_43730.
Step 7: 7-Carboxy-7-carbaguanine <=> 7-Cyano-7-carbaguanine. 2 ATP + Ammonia + 7-Carboxy-7-carbaguanine <=> 2 AMP + 2 Diphosphate + 7-Cyano-7-carbaguanine (R09978, EC 6.3.4.20). Catalysed by 7-cyano-7-deazaguanine synthase: KF707C_43720.
Step 8: 7-Cyano-7-carbaguanine <=> 7-Aminomethyl-7-carbaguanine. 7-Aminomethyl-7-carbaguanine + 2 NADP+ <=> 7-Cyano-7-carbaguanine + 2 NADPH + 2 H+ (R07605, EC 1.7.1.13). Catalysed by 7-cyano-7-deazaguanine reductase: KF707C_21350.

[Shikimate pathway, phosphoenolpyruvate + erythrose-4P => chorismate (module M00022, complete in this genome)]
Step 1: Phosphoenolpyruvate + D-Erythrose 4-phosphate <=> 2-Dehydro-3-deoxy-D-arabino-heptonate 7-phosphate. Phosphoenolpyruvate + D-Erythrose 4-phosphate + H2O <=> 2-Dehydro-3-deoxy-D-arabino-heptonate 7-phosphate + Orthophosphate (R01826, EC 2.5.1.54). Catalysed by 3-deoxy-7-phosphoheptulonate synthase: KF707C_23480, KF707C_30910, KF707C_6230.
Step 2: 2-Dehydro-3-deoxy-D-arabino-heptonate 7-phosphate <=> 3-Dehydroquinate. 2-Dehydro-3-deoxy-D-arabino-heptonate 7-phosphate <=> 3-Dehydroquinate + Orthophosphate (R03083, EC 4.2.3.4). Catalysed by 3-dehydroquinate synthase: KF707C_52860.
